A KEGG organism pathway
Organism: Enterobacter hormaechei subsp. hoffmannii ECNIH3 (Prokaryotes > Bacteria > Enterobacteria > Enterobacter)
Genes are placed on KEGG's reference pathway by orthology. The organism may not use every step.

[Reaction sequence 1]
(1) Acetyl-[acyl-carrier protein] + Malonyl-[acyl-carrier protein] => Acetoacetyl-[acp]. Acetyl-[acyl-carrier protein] + Malonyl-[acyl-carrier protein] <=> Acetoacetyl-[acp] + CO2 + Acyl-carrier protein (R04355, EC 2.3.1.179, 2.3.1.41). Catalysed by 3-oxoacyl-[acyl-carrier-protein] synthase I: ECNIH3_15250, ECNIH3_20820; 3-oxoacyl-[acyl-carrier-protein] synthase II: ECNIH3_08255, ECNIH3_20835.
(2) Acetoacetyl-[acp] => (3R)-3-Hydroxybutanoyl-[acyl-carrier protein]. (3R)-3-Hydroxybutanoyl-[acyl-carrier protein] + NADP+ <=> Acetoacetyl-[acp] + NADPH + H+ (R04533, EC 1.1.1.100). Catalysed by 3-oxoacyl-[acyl-carrier protein] reductase: ECNIH3_05875, fabG (ECNIH3_08245), fabG (ECNIH3_20830).
(3) (3R)-3-Hydroxybutanoyl-[acyl-carrier protein] => But-2-enoyl-[acyl-carrier protein]. (3R)-3-Hydroxybutanoyl-[acyl-carrier protein] <=> But-2-enoyl-[acyl-carrier protein] + H2O (R04428, EC 4.2.1.59). Catalysed by 3-hydroxyacyl-[acyl-carrier protein] dehydratase / trans-2-decenoyl-[acyl-carrier protein] isomerase: ECNIH3_07670; 3-hydroxyacyl-[acyl-carrier-protein] dehydratase: ECNIH3_04105.
(4) But-2-enoyl-[acyl-carrier protein] => Butyryl-[acp]. Butyryl-[acp] + NAD+ <=> But-2-enoyl-[acyl-carrier protein] + NADH + H+ (R04429, EC 1.3.1.9). Catalysed by enoyl-[acyl-carrier protein] reductase I: ECNIH3_11635; enoyl-[acyl-carrier protein] reductase / trans-2-enoyl-CoA reductase (NAD+): ECNIH3_17630. Alternatively: Butyryl-[acp] + NADP+ <=> But-2-enoyl-[acyl-carrier protein] + NADPH + H+ (R04430, EC 1.3.1.10). Catalysed by enoyl-[acyl-carrier protein] reductase I: ECNIH3_11635.
(5) Butyryl-[acp] + Malonyl-[acyl-carrier protein] => 3-Oxohexanoyl-[acp]. Butyryl-[acp] + Malonyl-[acyl-carrier protein] <=> 3-Oxohexanoyl-[acp] + CO2 + Acyl-carrier protein (R04952, EC 2.3.1.179, 2.3.1.41). Catalysed by 3-oxoacyl-[acyl-carrier-protein] synthase I: ECNIH3_15250, ECNIH3_20820; 3-oxoacyl-[acyl-carrier-protein] synthase II: ECNIH3_08255, ECNIH3_20835.
(6) 3-Oxohexanoyl-[acp] => (3R)-3-Hydroxyhexanoyl-[acyl-carrier protein]. (3R)-3-Hydroxyhexanoyl-[acyl-carrier protein] + NADP+ <=> 3-Oxohexanoyl-[acp] + NADPH + H+ (R04953, EC 1.1.1.100). Catalysed by 3-oxoacyl-[acyl-carrier protein] reductase: ECNIH3_05875, fabG.
(7) (3R)-3-Hydroxyhexanoyl-[acyl-carrier protein] => trans-Hex-2-enoyl-[acp]. (3R)-3-Hydroxyhexanoyl-[acyl-carrier protein] <=> trans-Hex-2-enoyl-[acp] + H2O (R04954, EC 4.2.1.59). Catalysed by 3-hydroxyacyl-[acyl-carrier protein] dehydratase / trans-2-decenoyl-[acyl-carrier protein] isomerase: ECNIH3_07670; 3-hydroxyacyl-[acyl-carrier-protein] dehydratase: ECNIH3_04105.
(8) trans-Hex-2-enoyl-[acp] => Hexanoyl-[acp]. Hexanoyl-[acp] + NAD+ <=> trans-Hex-2-enoyl-[acp] + NADH + H+ (R04955, EC 1.3.1.9). Catalysed by enoyl-[acyl-carrier protein] reductase I: ECNIH3_11635; enoyl-[acyl-carrier protein] reductase / trans-2-enoyl-CoA reductase (NAD+): ECNIH3_17630. Alternatively: Hexanoyl-[acp] + NADP+ <=> trans-Hex-2-enoyl-[acp] + NADPH + H+ (R04956, EC 1.3.1.10). Catalysed by enoyl-[acyl-carrier protein] reductase I: ECNIH3_11635.
(9) Hexanoyl-[acp] + Malonyl-[acyl-carrier protein] => 3-Oxooctanoyl-[acp]. Hexanoyl-[acp] + Malonyl-[acyl-carrier protein] <=> 3-Oxooctanoyl-[acp] + CO2 + Acyl-carrier protein (R04957, EC 2.3.1.179, 2.3.1.41). Catalysed by 3-oxoacyl-[acyl-carrier-protein] synthase I: ECNIH3_15250, ECNIH3_20820; 3-oxoacyl-[acyl-carrier-protein] synthase II: ECNIH3_08255, ECNIH3_20835.
(10) 3-Oxooctanoyl-[acp] => (3R)-3-Hydroxyoctanoyl-[acyl-carrier protein]. (3R)-3-Hydroxyoctanoyl-[acyl-carrier protein] + NADP+ <=> 3-Oxooctanoyl-[acp] + NADPH + H+ (R04536, EC 1.1.1.100). Catalysed by 3-oxoacyl-[acyl-carrier protein] reductase: ECNIH3_05875, fabG.
(11) (3R)-3-Hydroxyoctanoyl-[acyl-carrier protein] => trans-Oct-2-enoyl-[acp]. (3R)-3-Hydroxyoctanoyl-[acyl-carrier protein] <=> trans-Oct-2-enoyl-[acp] + H2O (R04537, EC 4.2.1.59). Catalysed by 3-hydroxyacyl-[acyl-carrier protein] dehydratase / trans-2-decenoyl-[acyl-carrier protein] isomerase: ECNIH3_07670; 3-hydroxyacyl-[acyl-carrier-protein] dehydratase: ECNIH3_04105.
(12) trans-Oct-2-enoyl-[acp] => Octanoyl-[acp]. Octanoyl-[acp] + NAD+ <=> trans-Oct-2-enoyl-[acp] + NADH + H+ (R04958, EC 1.3.1.9). Catalysed by enoyl-[acyl-carrier protein] reductase I: ECNIH3_11635; enoyl-[acyl-carrier protein] reductase / trans-2-enoyl-CoA reductase (NAD+): ECNIH3_17630. Alternatively: Octanoyl-[acp] + NADP+ <=> trans-Oct-2-enoyl-[acp] + NADPH + H+ (R04959, EC 1.3.1.10). Catalysed by enoyl-[acyl-carrier protein] reductase I: ECNIH3_11635.
(13) Octanoyl-[acp] + Malonyl-[acyl-carrier protein] => 3-Oxodecanoyl-[acp]. Octanoyl-[acp] + Malonyl-[acyl-carrier protein] <=> 3-Oxodecanoyl-[acp] + CO2 + Acyl-carrier protein (R04960, EC 2.3.1.179, 2.3.1.41). Catalysed by 3-oxoacyl-[acyl-carrier-protein] synthase I: ECNIH3_15250, ECNIH3_20820; 3-oxoacyl-[acyl-carrier-protein] synthase II: ECNIH3_08255, ECNIH3_20835.
(14) 3-Oxodecanoyl-[acp] => (3R)-3-Hydroxydecanoyl-[acyl-carrier protein]. (3R)-3-Hydroxydecanoyl-[acyl-carrier protein] + NADP+ <=> 3-Oxodecanoyl-[acp] + NADPH (R04534, EC 1.1.1.100). Catalysed by 3-oxoacyl-[acyl-carrier protein] reductase: ECNIH3_05875, fabG.
(15) (3R)-3-Hydroxydecanoyl-[acyl-carrier protein] => trans-Dec-2-enoyl-[acp]. (3R)-3-Hydroxydecanoyl-[acyl-carrier protein] <=> trans-Dec-2-enoyl-[acp] + H2O (R04535, EC 4.2.1.59). Catalysed by 3-hydroxyacyl-[acyl-carrier protein] dehydratase / trans-2-decenoyl-[acyl-carrier protein] isomerase: ECNIH3_07670; 3-hydroxyacyl-[acyl-carrier-protein] dehydratase: ECNIH3_04105.
(16) trans-Dec-2-enoyl-[acp] => Decanoyl-[acp]. Decanoyl-[acp] + NAD+ <=> trans-Dec-2-enoyl-[acp] + NADH + H+ (R04961, EC 1.3.1.9). Catalysed by enoyl-[acyl-carrier protein] reductase I: ECNIH3_11635; enoyl-[acyl-carrier protein] reductase / trans-2-enoyl-CoA reductase (NAD+): ECNIH3_17630. Alternatively: Decanoyl-[acp] + NADP+ <=> trans-Dec-2-enoyl-[acp] + NADPH + H+ (R04962, EC 1.3.1.10). Catalysed by enoyl-[acyl-carrier protein] reductase I: ECNIH3_11635.
(17) Decanoyl-[acp] + Malonyl-[acyl-carrier protein] => 3-Oxododecanoyl-[acp]. Decanoyl-[acp] + Malonyl-[acyl-carrier protein] <=> 3-Oxododecanoyl-[acp] + CO2 + Acyl-carrier protein (R04963, EC 2.3.1.179, 2.3.1.41). Catalysed by 3-oxoacyl-[acyl-carrier-protein] synthase I: ECNIH3_15250, ECNIH3_20820; 3-oxoacyl-[acyl-carrier-protein] synthase II: ECNIH3_08255, ECNIH3_20835.
(18) 3-Oxododecanoyl-[acp] => (3R)-3-Hydroxydodecanoyl-[acyl-carrier protein]. (3R)-3-Hydroxydodecanoyl-[acyl-carrier protein] + NADP+ <=> 3-Oxododecanoyl-[acp] + NADPH + H+ (R04964, EC 1.1.1.100). Catalysed by 3-oxoacyl-[acyl-carrier protein] reductase: ECNIH3_05875, fabG.
(19) (3R)-3-Hydroxydodecanoyl-[acyl-carrier protein] => trans-Dodec-2-enoyl-[acp]. (3R)-3-Hydroxydodecanoyl-[acyl-carrier protein] <=> trans-Dodec-2-enoyl-[acp] + H2O (R04965, EC 4.2.1.59). Catalysed by 3-hydroxyacyl-[acyl-carrier protein] dehydratase / trans-2-decenoyl-[acyl-carrier protein] isomerase: ECNIH3_07670; 3-hydroxyacyl-[acyl-carrier-protein] dehydratase: ECNIH3_04105.
(20) trans-Dodec-2-enoyl-[acp] => Dodecanoyl-[acyl-carrier protein]. Dodecanoyl-[acyl-carrier protein] + NAD+ <=> trans-Dodec-2-enoyl-[acp] + NADH + H+ (R04724, EC 1.3.1.9). Catalysed by enoyl-[acyl-carrier protein] reductase I: ECNIH3_11635; enoyl-[acyl-carrier protein] reductase / trans-2-enoyl-CoA reductase (NAD+): ECNIH3_17630. Alternatively: Dodecanoyl-[acyl-carrier protein] + NADP+ <=> trans-Dodec-2-enoyl-[acp] + NADPH + H+ (R04725, EC 1.3.1.10). Catalysed by enoyl-[acyl-carrier protein] reductase I: ECNIH3_11635.
(21) Dodecanoyl-[acyl-carrier protein] + Malonyl-[acyl-carrier protein] => 3-Oxotetradecanoyl-[acp]. Dodecanoyl-[acyl-carrier protein] + Malonyl-[acyl-carrier protein] <=> 3-Oxotetradecanoyl-[acp] + CO2 + Acyl-carrier protein (R04726, EC 2.3.1.179, 2.3.1.41). Catalysed by 3-oxoacyl-[acyl-carrier-protein] synthase I: ECNIH3_15250, ECNIH3_20820; 3-oxoacyl-[acyl-carrier-protein] synthase II: ECNIH3_08255, ECNIH3_20835.
(22) 3-Oxotetradecanoyl-[acp] => (3R)-3-Hydroxytetradecanoyl-[acyl-carrier protein]. (3R)-3-Hydroxytetradecanoyl-[acyl-carrier protein] + NADP+ <=> 3-Oxotetradecanoyl-[acp] + NADPH + H+ (R04566, EC 1.1.1.100). Catalysed by 3-oxoacyl-[acyl-carrier protein] reductase: ECNIH3_05875, fabG.
(23) (3R)-3-Hydroxytetradecanoyl-[acyl-carrier protein] => trans-Tetradec-2-enoyl-[acp]. (3R)-3-Hydroxytetradecanoyl-[acyl-carrier protein] <=> trans-Tetradec-2-enoyl-[acp] + H2O (R04568, EC 4.2.1.59). Catalysed by 3-hydroxyacyl-[acyl-carrier protein] dehydratase / trans-2-decenoyl-[acyl-carrier protein] isomerase: ECNIH3_07670; 3-hydroxyacyl-[acyl-carrier-protein] dehydratase: ECNIH3_04105.
(24) trans-Tetradec-2-enoyl-[acp] => Tetradecanoyl-[acp]. Tetradecanoyl-[acp] + NAD+ <=> trans-Tetradec-2-enoyl-[acp] + NADH + H+ (R04966, EC 1.3.1.9). Catalysed by enoyl-[acyl-carrier protein] reductase I: ECNIH3_11635; enoyl-[acyl-carrier protein] reductase / trans-2-enoyl-CoA reductase (NAD+): ECNIH3_17630. Alternatively: Tetradecanoyl-[acp] + NADP+ <=> trans-Tetradec-2-enoyl-[acp] + NADPH + H+ (R04967, EC 1.3.1.10). Catalysed by enoyl-[acyl-carrier protein] reductase I: ECNIH3_11635.
(25) Tetradecanoyl-[acp] + Malonyl-[acyl-carrier protein] => 3-Oxohexadecanoyl-[acp]. Tetradecanoyl-[acp] + Malonyl-[acyl-carrier protein] <=> 3-Oxohexadecanoyl-[acp] + CO2 + Acyl-carrier protein (R04968, EC 2.3.1.179, 2.3.1.41). Catalysed by 3-oxoacyl-[acyl-carrier-protein] synthase I: ECNIH3_15250, ECNIH3_20820; 3-oxoacyl-[acyl-carrier-protein] synthase II: ECNIH3_08255, ECNIH3_20835.
(26) 3-Oxohexadecanoyl-[acp] => (3R)-3-Hydroxypalmitoyl-[acyl-carrier protein]. (3R)-3-Hydroxypalmitoyl-[acyl-carrier protein] + NADP+ <=> 3-Oxohexadecanoyl-[acp] + NADPH + H+ (R04543, EC 1.1.1.100). Catalysed by 3-oxoacyl-[acyl-carrier protein] reductase: ECNIH3_05875, fabG.
(27) (3R)-3-Hydroxypalmitoyl-[acyl-carrier protein] => trans-Hexadec-2-enoyl-[acp]. (3R)-3-Hydroxypalmitoyl-[acyl-carrier protein] <=> trans-Hexadec-2-enoyl-[acp] + H2O (R04544, EC 4.2.1.59). Catalysed by 3-hydroxyacyl-[acyl-carrier protein] dehydratase / trans-2-decenoyl-[acyl-carrier protein] isomerase: ECNIH3_07670; 3-hydroxyacyl-[acyl-carrier-protein] dehydratase: ECNIH3_04105.
(28) trans-Hexadec-2-enoyl-[acp] => Hexadecanoyl-[acp]. Hexadecanoyl-[acp] + NAD+ <=> trans-Hexadec-2-enoyl-[acp] + NADH + H+ (R04969, EC 1.3.1.9). Catalysed by enoyl-[acyl-carrier protein] reductase I: ECNIH3_11635; enoyl-[acyl-carrier protein] reductase / trans-2-enoyl-CoA reductase (NAD+): ECNIH3_17630. Alternatively: Hexadecanoyl-[acp] + NADP+ <=> trans-Hexadec-2-enoyl-[acp] + NADPH + H+ (R04970, EC 1.3.1.10). Catalysed by enoyl-[acyl-carrier protein] reductase I: ECNIH3_11635.

[Reaction sequence 2 (genes listed for only part of it)]
(1) Palmitoyl-CoA => trans-Hexadec-2-enoyl-CoA. Palmitoyl-CoA + FAD <=> trans-Hexadec-2-enoyl-CoA + FADH2 (R01279, EC 1.3.99.-). Catalysed by acyl-CoA dehydrogenase: fadE (ECNIH3_04335).
(2) trans-Hexadec-2-enoyl-CoA <=> (S)-3-Hydroxyhexadecanoyl-CoA. (S)-3-Hydroxyhexadecanoyl-CoA <=> trans-Hexadec-2-enoyl-CoA + H2O (R04738, EC 4.2.1.17). Catalysed by enoyl-CoA hydratase: ECNIH3_10090; 3-hydroxyacyl-CoA dehydrogenase / enoyl-CoA hydratase / 3-hydroxybutyryl-CoA epimerase: fadJ (ECNIH3_15300); 3-hydroxyacyl-CoA dehydrogenase / enoyl-CoA hydratase / 3-hydroxybutyryl-CoA epimerase / enoyl-CoA isomerase: fadB (ECNIH3_21110).
(3) (S)-3-Hydroxyhexadecanoyl-CoA <=> 3-Oxopalmitoyl-CoA. (S)-3-Hydroxyhexadecanoyl-CoA + NAD+ <=> 3-Oxopalmitoyl-CoA + NADH + H+ (R04737, EC 1.1.1.35). Catalysed by 3-hydroxyacyl-CoA dehydrogenase / enoyl-CoA hydratase / 3-hydroxybutyryl-CoA epimerase: fadJ; 3-hydroxyacyl-CoA dehydrogenase / enoyl-CoA hydratase / 3-hydroxybutyryl-CoA epimerase / enoyl-CoA isomerase: fadB.
(4) 3-Oxopalmitoyl-CoA <=> Tetradecanoyl-CoA + Acetyl-CoA. Tetradecanoyl-CoA + Acetyl-CoA <=> CoA + 3-Oxopalmitoyl-CoA (R03991, EC 2.3.1.16). Catalysed by acetyl-CoA acyltransferase: fadI (ECNIH3_15305), fadA (ECNIH3_21115).
(5) Tetradecanoyl-CoA => trans-Tetradec-2-enoyl-CoA. Tetradecanoyl-CoA + FAD <=> trans-Tetradec-2-enoyl-CoA + FADH2 (R03990, EC 1.3.99.-). Catalysed by acyl-CoA dehydrogenase: fadE.
(6) trans-Tetradec-2-enoyl-CoA <=> (S)-3-Hydroxytetradecanoyl-CoA. (S)-3-Hydroxytetradecanoyl-CoA <=> trans-Tetradec-2-enoyl-CoA + H2O (R04740, EC 4.2.1.17). Catalysed by enoyl-CoA hydratase: ECNIH3_10090; 3-hydroxyacyl-CoA dehydrogenase / enoyl-CoA hydratase / 3-hydroxybutyryl-CoA epimerase: fadJ; 3-hydroxyacyl-CoA dehydrogenase / enoyl-CoA hydratase / 3-hydroxybutyryl-CoA epimerase / enoyl-CoA isomerase: fadB.
(7) (S)-3-Hydroxytetradecanoyl-CoA <=> 3-Oxotetradecanoyl-CoA. (S)-3-Hydroxytetradecanoyl-CoA + NAD+ <=> 3-Oxotetradecanoyl-CoA + NADH (R04739, EC 1.1.1.35). Catalysed by 3-hydroxyacyl-CoA dehydrogenase / enoyl-CoA hydratase / 3-hydroxybutyryl-CoA epimerase: fadJ; 3-hydroxyacyl-CoA dehydrogenase / enoyl-CoA hydratase / 3-hydroxybutyryl-CoA epimerase / enoyl-CoA isomerase: fadB.
(8) 3-Oxotetradecanoyl-CoA <=> Lauroyl-CoA + Acetyl-CoA. Lauroyl-CoA + Acetyl-CoA <=> CoA + 3-Oxotetradecanoyl-CoA (R03858, EC 2.3.1.16). Catalysed by acetyl-CoA acyltransferase: fadI, fadA.
(9) Lauroyl-CoA => 2-trans-Dodecenoyl-CoA. Lauroyl-CoA + FAD <=> 2-trans-Dodecenoyl-CoA + FADH2 (R03857, EC 1.3.99.-). Catalysed by acyl-CoA dehydrogenase: fadE.
(10) 2-trans-Dodecenoyl-CoA <=> (S)-3-Hydroxydodecanoyl-CoA. (S)-3-Hydroxydodecanoyl-CoA <=> 2-trans-Dodecenoyl-CoA + H2O (R04170, EC 4.2.1.17). Catalysed by enoyl-CoA hydratase: ECNIH3_10090; 3-hydroxyacyl-CoA dehydrogenase / enoyl-CoA hydratase / 3-hydroxybutyryl-CoA epimerase: fadJ; 3-hydroxyacyl-CoA dehydrogenase / enoyl-CoA hydratase / 3-hydroxybutyryl-CoA epimerase / enoyl-CoA isomerase: fadB.
(11) (S)-3-Hydroxydodecanoyl-CoA <=> 3-Oxododecanoyl-CoA. (S)-3-Hydroxydodecanoyl-CoA + NAD+ <=> 3-Oxododecanoyl-CoA + NADH + H+ (R04741, EC 1.1.1.35). Catalysed by 3-hydroxyacyl-CoA dehydrogenase / enoyl-CoA hydratase / 3-hydroxybutyryl-CoA epimerase: fadJ; 3-hydroxyacyl-CoA dehydrogenase / enoyl-CoA hydratase / 3-hydroxybutyryl-CoA epimerase / enoyl-CoA isomerase: fadB.
(12) 3-Oxododecanoyl-CoA <=> Decanoyl-CoA + Acetyl-CoA. Decanoyl-CoA + Acetyl-CoA <=> CoA + 3-Oxododecanoyl-CoA (R04742, EC 2.3.1.16). Catalysed by acetyl-CoA acyltransferase: fadI, fadA.
(13) Decanoyl-CoA => trans-Dec-2-enoyl-CoA. Decanoyl-CoA + FAD <=> trans-Dec-2-enoyl-CoA + FADH2 (R04754, EC 1.3.99.-). Catalysed by acyl-CoA dehydrogenase: fadE.
(14) trans-Dec-2-enoyl-CoA <=> (S)-Hydroxydecanoyl-CoA. (S)-Hydroxydecanoyl-CoA <=> trans-Dec-2-enoyl-CoA + H2O (R04744, EC 4.2.1.17). Catalysed by enoyl-CoA hydratase: ECNIH3_10090; 3-hydroxyacyl-CoA dehydrogenase / enoyl-CoA hydratase / 3-hydroxybutyryl-CoA epimerase: fadJ; 3-hydroxyacyl-CoA dehydrogenase / enoyl-CoA hydratase / 3-hydroxybutyryl-CoA epimerase / enoyl-CoA isomerase: fadB.
(15) (S)-Hydroxydecanoyl-CoA <=> 3-Oxodecanoyl-CoA. Reaction R04743. No gene is listed for this step.
(16) 3-Oxodecanoyl-CoA <=> Octanoyl-CoA + Acetyl-CoA. Octanoyl-CoA + Acetyl-CoA <=> CoA + 3-Oxodecanoyl-CoA (R03778, EC 2.3.1.16). Catalysed by acetyl-CoA acyltransferase: fadI, fadA.
(17) Octanoyl-CoA => trans-Oct-2-enoyl-CoA. Octanoyl-CoA + FAD <=> trans-Oct-2-enoyl-CoA + FADH2 (R03777, EC 1.3.99.-). Catalysed by acyl-CoA dehydrogenase: fadE.
(18) trans-Oct-2-enoyl-CoA <=> (S)-3-Hydroxyoctanoyl-CoA. (S)-3-Hydroxyoctanoyl-CoA <=> trans-Oct-2-enoyl-CoA + H2O (R04746, EC 4.2.1.17). Catalysed by enoyl-CoA hydratase: ECNIH3_10090; 3-hydroxyacyl-CoA dehydrogenase / enoyl-CoA hydratase / 3-hydroxybutyryl-CoA epimerase: fadJ; 3-hydroxyacyl-CoA dehydrogenase / enoyl-CoA hydratase / 3-hydroxybutyryl-CoA epimerase / enoyl-CoA isomerase: fadB.
(19) (S)-3-Hydroxyoctanoyl-CoA <=> 3-Oxooctanoyl-CoA. (S)-3-Hydroxyoctanoyl-CoA + NAD+ <=> 3-Oxooctanoyl-CoA + NADH + H+ (R04745, EC 1.1.1.35). Catalysed by 3-hydroxyacyl-CoA dehydrogenase / enoyl-CoA hydratase / 3-hydroxybutyryl-CoA epimerase: fadJ; 3-hydroxyacyl-CoA dehydrogenase / enoyl-CoA hydratase / 3-hydroxybutyryl-CoA epimerase / enoyl-CoA isomerase: fadB.
(20) 3-Oxooctanoyl-CoA <=> Hexanoyl-CoA + Acetyl-CoA. Hexanoyl-CoA + Acetyl-CoA <=> CoA + 3-Oxooctanoyl-CoA (R04747, EC 2.3.1.16). Catalysed by acetyl-CoA acyltransferase: fadI, fadA.
(21) Hexanoyl-CoA => trans-Hex-2-enoyl-CoA. Hexanoyl-CoA + FAD <=> trans-Hex-2-enoyl-CoA + FADH2 (R04751, EC 1.3.99.-). Catalysed by acyl-CoA dehydrogenase: fadE.
(22) trans-Hex-2-enoyl-CoA <=> (S)-Hydroxyhexanoyl-CoA. (S)-Hydroxyhexanoyl-CoA <=> trans-Hex-2-enoyl-CoA + H2O (R04749, EC 4.2.1.17). Catalysed by enoyl-CoA hydratase: ECNIH3_10090; 3-hydroxyacyl-CoA dehydrogenase / enoyl-CoA hydratase / 3-hydroxybutyryl-CoA epimerase: fadJ; 3-hydroxyacyl-CoA dehydrogenase / enoyl-CoA hydratase / 3-hydroxybutyryl-CoA epimerase / enoyl-CoA isomerase: fadB.
(23) (S)-Hydroxyhexanoyl-CoA <=> 3-Oxohexanoyl-CoA. (S)-Hydroxyhexanoyl-CoA + NAD+ <=> 3-Oxohexanoyl-CoA + NADH + H+ (R04748, EC 1.1.1.35). Catalysed by 3-hydroxyacyl-CoA dehydrogenase / enoyl-CoA hydratase / 3-hydroxybutyryl-CoA epimerase: fadJ; 3-hydroxyacyl-CoA dehydrogenase / enoyl-CoA hydratase / 3-hydroxybutyryl-CoA epimerase / enoyl-CoA isomerase: fadB.
(24) 3-Oxohexanoyl-CoA <=> Butanoyl-CoA + Acetyl-CoA. Acetyl-CoA + Butanoyl-CoA <=> CoA + 3-Oxohexanoyl-CoA (R01177, EC 2.3.1.16, 2.3.1.9). Catalysed by acetyl-CoA C-acetyltransferase: ECNIH3_17470; acetyl-CoA acyltransferase: fadI, fadA.
(25) Butanoyl-CoA <=> Crotonoyl-CoA. Butanoyl-CoA + FAD <=> FADH2 + Crotonoyl-CoA (R01175, EC 1.3.99.-). Catalysed by acyl-CoA dehydrogenase: fadE.
(26) Crotonoyl-CoA <=> (S)-3-Hydroxybutanoyl-CoA. (S)-3-Hydroxybutanoyl-CoA <=> Crotonoyl-CoA + H2O (R03026, EC 4.2.1.17). Catalysed by enoyl-CoA hydratase: ECNIH3_10090; 3-hydroxyacyl-CoA dehydrogenase / enoyl-CoA hydratase / 3-hydroxybutyryl-CoA epimerase: fadJ; 3-hydroxyacyl-CoA dehydrogenase / enoyl-CoA hydratase / 3-hydroxybutyryl-CoA epimerase / enoyl-CoA isomerase: fadB.
(27) (S)-3-Hydroxybutanoyl-CoA <=> Acetoacetyl-CoA. (S)-3-Hydroxybutanoyl-CoA + NAD+ <=> Acetoacetyl-CoA + NADH + H+ (R01975, EC 1.1.1.35). Catalysed by 3-hydroxyacyl-CoA dehydrogenase / enoyl-CoA hydratase / 3-hydroxybutyryl-CoA epimerase: fadJ; 3-hydroxyacyl-CoA dehydrogenase / enoyl-CoA hydratase / 3-hydroxybutyryl-CoA epimerase / enoyl-CoA isomerase: fadB.
(28) Acetoacetyl-CoA <=> Acetyl-CoA. 2 Acetyl-CoA <=> CoA + Acetoacetyl-CoA (R00238, EC 2.3.1.16, 2.3.1.9). Catalysed by acetyl-CoA C-acetyltransferase: ECNIH3_17470; acetyl-CoA acyltransferase: fadI, fadA.

[Reaction sequence 3 (genes listed for only part of it)]
(1) Acetyl-CoA => Malonyl-CoA. ATP + Acetyl-CoA + HCO3- <=> ADP + Orthophosphate + Malonyl-CoA (R00742, EC 6.4.1.2). Catalysed by acetyl-CoA carboxylase, biotin carboxylase subunit: ECNIH3_19815; acetyl-CoA carboxylase carboxyl transferase subunit alpha: ECNIH3_04130; acetyl-CoA carboxylase carboxyl transferase subunit beta: ECNIH3_15215; acetyl-CoA carboxylase biotin carboxyl carrier protein: ECNIH3_19810.
(2) Malonyl-CoA => Malonyl-[acyl-carrier protein]. Malonyl-CoA + Acyl-carrier protein <=> CoA + Malonyl-[acyl-carrier protein] (R01626, EC 2.3.1.39). Catalysed by [acyl-carrier-protein] S-malonyltransferase: ECNIH3_08240.
(3) From the substrate of step 1: Acetyl-CoA => Acetyl-[acyl-carrier protein]. Reaction R01624. No gene is listed for this step.
(4) Acetyl-[acyl-carrier protein] + Malonyl-[acyl-carrier protein] => Acetoacetyl-[acp]. Reaction R04355 (ECNIH3_15250, ECNIH3_20820, ECNIH3_08255, ECNIH3_20835), as in step 1 of reaction sequence 1.
* Alternative to steps 3-4: Acetyl-CoA + Malonyl-[acyl-carrier protein] => Acetoacetyl-[acp]. Acetyl-CoA + Malonyl-[acyl-carrier protein] <=> Acetoacetyl-[acp] + CoA + CO2 (R10707, EC 2.3.1.180). Catalysed by 3-oxoacyl-[acyl-carrier-protein] synthase III: ECNIH3_08235.

[Further reactions]
* Hexadecanoic acid => Palmitoyl-CoA. ATP + Hexadecanoic acid + CoA <=> AMP + Palmitoyl-CoA + Diphosphate (R01280, EC 6.2.1.3). Catalysed by long-chain-fatty-acid---CoA ligase: ECNIH3_12715.
* Hexadecanoyl-[acp] => 3-Oxostearoyl-[acp]. Hexadecanoyl-[acp] + Malonyl-[acyl-carrier protein] <=> 3-Oxostearoyl-[acp] + Acyl-carrier protein + CO2 (R07762, EC 2.3.1.179, 2.3.1.41). Catalysed by 3-oxoacyl-[acyl-carrier-protein] synthase I: ECNIH3_15250, ECNIH3_20820; 3-oxoacyl-[acyl-carrier-protein] synthase II: ECNIH3_08255, ECNIH3_20835.
* 3-Oxostearoyl-[acp] => (3R)-3-Hydroxyoctadecanoyl-[acyl-carrier protein]. 3-Oxostearoyl-[acp] + NADPH + H+ <=> (3R)-3-Hydroxyoctadecanoyl-[acyl-carrier protein] + NADP+ (R07763, EC 1.1.1.100). Catalysed by 3-oxoacyl-[acyl-carrier protein] reductase: ECNIH3_05875, fabG.
* (3R)-3-Hydroxyoctadecanoyl-[acyl-carrier protein] => (2E)-Octadecenoyl-[acp]. (3R)-3-Hydroxyoctadecanoyl-[acyl-carrier protein] <=> (2E)-Octadecenoyl-[acp] + H2O (R07764, EC 2.3.1.-, 4.2.1.-). Catalysed by 3-hydroxyacyl-[acyl-carrier-protein] dehydratase: ECNIH3_04105.
* (2E)-Octadecenoyl-[acp] => Octadecanoyl-[acyl-carrier protein]. (2E)-Octadecenoyl-[acp] + NADH + H+ <=> Octadecanoyl-[acyl-carrier protein] + NAD+ (R07765, EC 1.3.1.9). Catalysed by enoyl-[acyl-carrier protein] reductase I: ECNIH3_11635.

The pathway described above: Fatty acid metabolism - Enterobacter hormaechei subsp. hoffmannii ECNIH3
KEGG pathway ecla01212
Class: Pathway map

[Modules complete in this genome]
* beta-Oxidation, acyl-CoA synthesis (M00086)
* Fatty acid biosynthesis, initiation (M00082)
* Fatty acid biosynthesis, elongation (M00083)
* beta-Oxidation (M00087)
